Metabolic pathways - Acinetobacter baumannii AYE (part 5 of 7)
KEGG pathway aby01100
Organism: Acinetobacter baumannii AYE (Prokaryotes > Bacteria > other Gammaproteobacteria > Acinetobacter)
Projected from a reference pathway through KEGG orthologs, so not all of it need apply to this organism.

## Further reactions
  (25R)-3alpha,7alpha,12alpha-Trihydroxy-5beta-cholestan-26-oyl-CoA <=> (25S)-3alpha,7alpha,12alpha-Trihydroxy-5beta-cholestan-26-oyl-CoA (R08734, EC 5.1.99.4). Catalysed by alpha-methylacyl-CoA racemase: ABAYE0631.
  (25R)-3alpha,7alpha-Dihydroxy-5beta-cholestanoyl-CoA <=> (25S)-3alpha,7alpha-Dihydroxy-5beta-cholestanoyl-CoA (R08739, EC 5.1.99.4). Catalysed by alpha-methylacyl-CoA racemase: ABAYE0631.
  3-Oxopropanoate <=> 3-Hydroxypropanoate. 3-Hydroxypropanoate + NADP+ <=> 3-Oxopropanoate + NADPH + H+ (R09289, EC 1.1.1.-). Catalysed by 3-hydroxy acid dehydrogenase / malonic semialdehyde reductase: ABAYE0947.
  3-Hydroxypropionyl-CoA <=> Propenoyl-CoA. 3-Hydroxypropionyl-CoA <=> Propenoyl-CoA + H2O (R03045, EC 4.2.1.17). Catalysed by enoyl-CoA hydratase: dcaE, paaF, ABAYE3764; 3-hydroxyacyl-CoA dehydrogenase / enoyl-CoA hydratase / 3-hydroxybutyryl-CoA epimerase: ABAYE0628; 3-hydroxyacyl-CoA dehydrogenase / enoyl-CoA hydratase / 3-hydroxybutyryl-CoA epimerase / enoyl-CoA isomerase: fadB.
  Propenoyl-CoA <=> Propanoyl-CoA. Propanoyl-CoA + NADP+ <=> Propenoyl-CoA + NADPH + H+ (R00919, EC 1.3.1.-). Catalysed by acrylyl-CoA reductase (NADPH): p3ABAYE0008.
  Propanoyl-CoA <=> (S)-Methylmalonyl-CoA. ATP + Propanoyl-CoA + HCO3- <=> ADP + Orthophosphate + (S)-Methylmalonyl-CoA (R01859, EC 6.4.1.3). Catalysed by acetyl-CoA/propionyl-CoA/long-chain acyl-CoA carboxylase, biotin carboxylase, biotin carboxyl carrier protein: bccA.
  3-Oxo-OPC8-CoA <=> OPC6-CoA. OPC6-CoA + Acetyl-CoA <=> CoA + 3-Oxo-OPC8-CoA (R07891, EC 2.3.1.16). Catalysed by acetyl-CoA acyltransferase: fadA.
  3-Oxo-OPC6-CoA <=> OPC4-CoA. OPC4-CoA + Acetyl-CoA <=> CoA + 3-Oxo-OPC6-CoA (R07895, EC 2.3.1.16). Catalysed by acetyl-CoA acyltransferase: fadA.
  3-Oxo-OPC4-CoA <=> (+)-7-Isojasmonic acid CoA. (+)-7-Isojasmonic acid CoA + Acetyl-CoA <=> CoA + 3-Oxo-OPC4-CoA (R07899, EC 2.3.1.16). Catalysed by acetyl-CoA acyltransferase: fadA.
  2-Oxoglutarate <=> L-Glutamate. L-Glutamate + NADP+ + H2O <=> 2-Oxoglutarate + Ammonia + NADPH + H+ (R00248, EC 1.4.1.13, 1.4.1.3, 1.4.1.4). Catalysed by glutamate dehydrogenase (NAD(P)+): gdh (ABAYE0351); glutamate dehydrogenase (NADP+): gdhA (ABAYE2764); glutamate synthase (NADPH) large chain: gltB (ABAYE0298); glutamate synthase (NADPH) small chain: gltD (ABAYE0299).
  D-Erythrose 4-phosphate + Glycerone phosphate <=> Sedoheptulose 1,7-bisphosphate. Sedoheptulose 1,7-bisphosphate <=> Glycerone phosphate + D-Erythrose 4-phosphate (R01829, EC 4.1.2.13). Catalysed by fructose-bisphosphate aldolase, class II: fda.
  5'-Methylthioadenosine <=> 5-Methylthio-D-ribose. 5'-Methylthioadenosine + H2O <=> Adenine + 5-Methylthio-D-ribose (R01401, EC 3.2.2.9). Catalysed by adenosylhomocysteine nucleosidase: ABAYE3028, ABAYE3846.
  5'-Methylthioadenosine <=> S-Methyl-5-thio-D-ribose 1-phosphate. 5'-Methylthioadenosine + Orthophosphate <=> Adenine + S-Methyl-5-thio-D-ribose 1-phosphate (R01402, EC 2.4.2.28). Catalysed by purine-nucleoside/S-methyl-5'-thioadenosine phosphorylase / adenosine deaminase: ABAYE2972.
  4-Methylthio-2-oxobutanoic acid <=> L-Methionine. 4-Methylthio-2-oxobutanoic acid + L-Glutamate <=> L-Methionine + 2-Oxoglutarate (R07396, EC 2.6.1.57). Catalysed by aromatic-amino-acid transaminase: tyrB.
  5-Oxopentanoate <=> Glutarate. 5-Oxopentanoate + NAD+ + H2O <=> Glutarate + NADH + H+ (R02401, EC 1.2.1.20). Catalysed by succinate-semialdehyde dehydrogenase / glutarate-semialdehyde dehydrogenase: gabD.
  Glutarate <=> Glutaryl-CoA. Glutarate + Succinyl-CoA <=> Glutaryl-CoA + Succinate (R13035, EC 2.8.3.-). Catalysed by glutaryl-CoA transferase: caiB (ABAYE2314), caiB (ABAYE3094).
  Glutaryl-CoA <=> Crotonoyl-CoA. Glutaryl-CoA + Electron-transferring flavoprotein <=> Crotonoyl-CoA + Reduced electron-transferring flavoprotein + CO2 (R02488, EC 1.3.8.6). Catalysed by glutaryl-CoA dehydrogenase: gcdH (ABAYE3097).
  Chorismate <=> Isochorismate (R01717, EC 5.4.4.2). Catalysed by isochorismate synthase: basJ (ABAYE1104).
  L-Lysine <=> D-Lysine (R00460, EC 5.1.1.10). Catalysed by amino-acid racemase: ABAYE1354.
  Hydroxypyruvate <=> D-Glycerate. D-Glycerate + NAD+ <=> Hydroxypyruvate + NADH + H+ (R01388, EC 1.1.1.81). Catalysed by glyoxylate/hydroxypyruvate/2-ketogluconate reductase: tkrA (ABAYE1283).
  D-Glycerate <=> 2-Phospho-D-glycerate. D-Glycerate + ATP <=> 2-Phospho-D-glycerate + ADP (R08572, EC 2.7.1.165). Catalysed by glycerate 2-kinase: ABAYE0849.
  2-Phosphoglycolate <=> Glycolate. 2-Phosphoglycolate + H2O <=> Glycolate + Orthophosphate (R01334, EC 3.1.3.18). Catalysed by phosphoglycolate phosphatase: ABAYE0081, ABAYE2988, ABAYE3373, gph (ABAYE3498).
  Hydroxypyruvate <=> D-Glycerate. D-Glycerate + NADP+ <=> Hydroxypyruvate + NADPH + H+ (R01392, EC 1.1.1.79, 1.1.1.81). Catalysed by glyoxylate/hydroxypyruvate/2-ketogluconate reductase: tkrA.
  Glycine <=> Ammonia. Glycine + Tetrahydrofolate + NAD+ <=> 5,10-Methylenetetrahydrofolate + Ammonia + CO2 + NADH + H+ (R01221, EC 1.4.1.27). Catalysed by dihydrolipoyl dehydrogenase: ABAYE0505, lpd, acoD; glycine cleavage system H protein: gcvH (ABAYE2103).
  Uridine <=> alpha-D-Ribose 1-phosphate. Uridine + Orthophosphate <=> Uracil + alpha-D-Ribose 1-phosphate (R01876, EC 2.4.2.2). Catalysed by purine/pyrimidine-nucleoside phosphorylase: ABAYE3451.
  D-Ribulose 1-phosphate <=> Glycerone phosphate. D-Ribulose 1-phosphate <=> Glycerone phosphate + Glycolaldehyde (R12696, EC 4.1.2.17). Catalysed by L-fuculose-phosphate aldolase: ABAYE3670.
  Demethylmenaquinol <=> Menaquinol. Demethylmenaquinol + S-Adenosyl-L-methionine <=> Menaquinol + S-Adenosyl-L-homocysteine (R09736, EC 2.1.1.163). Catalysed by demethylmenaquinone methyltransferase / 2-methoxy-6-polyprenyl-1,4-benzoquinol methylase: ubiE.
  UDP-glucose <=> UDP-glucuronate. UDP-glucose + H2O + 2 NAD+ <=> UDP-glucuronate + 2 NADH + 2 H+ (R00286, EC 1.1.1.22). Catalysed by UDPglucose 6-dehydrogenase: ABAYE3802.
  trans-Cinnamate <=> cis-3-(3-Carboxyethenyl)-3,5-cyclohexadiene-1,2-diol. trans-Cinnamate + Oxygen + NADH + H+ <=> cis-3-(3-Carboxyethenyl)-3,5-cyclohexadiene-1,2-diol + NAD+ (R06783, EC 1.14.12.19). Catalysed by 3-phenylpropionate/trans-cinnamate dioxygenase ferredoxin reductase component: ABAYE2843.
  3,4-Dihydroxy-L-phenylalanine <=> 4,5-seco-Dopa. 3,4-Dihydroxy-L-phenylalanine + Oxygen <=> 4,5-seco-Dopa (R08836, EC 1.13.11.-). Catalysed by 4,5-DOPA dioxygenase extradiol: ABAYE2762.
  Coproporphyrin III <=> Fe-coproporphyrin III. Fe-coproporphyrin III + 2 H+ <=> Coproporphyrin III + Fe2+ (R11329, EC 4.99.1.9). Catalysed by protoporphyrin/coproporphyrin ferrochelatase: hemH.
  3-Hydroxy-L-kynurenine <=> 3-Hydroxyanthranilate. 3-Hydroxy-L-kynurenine + H2O <=> 3-Hydroxyanthranilate + L-Alanine (R02668, EC 3.7.1.3). Catalysed by kynureninase: ABAYE1599.
  D-Mannose 6-phosphate <=> D-Mannose 1-phosphate (R01818, EC 5.4.2.8). Catalysed by phosphomannomutase: manB (ABAYE3800); phosphomannomutase / phosphoglucomutase: algC.
  L-Galactose <=> L-Galactono-1,4-lactone. L-Galactose + NAD+ <=> L-Galactono-1,4-lactone + NADH + H+ (R07675, EC 1.1.1.122). Catalysed by D-threo-aldose 1-dehydrogenase: putative oxidoreductase (ABAYE1312).
  Oxaloacetate <=> L-Aspartate. L-Aspartate + 2-Oxoglutarate <=> Oxaloacetate + L-Glutamate (R00355, EC 2.6.1.1). Catalysed by aspartate aminotransferase: aspC.
  Pyruvate <=> L-Alanine. L-Alanine + 2-Oxoglutarate <=> Pyruvate + L-Glutamate (R00258, EC 2.6.1.2). Catalysed by alanine-synthesizing transaminase: ABAYE2186.
  Anthraniloyl-CoA <=> 2-Methylquinolin-4-ol. Anthraniloyl-CoA + 2 Malonyl-CoA <=> 2-Methylquinolin-4-ol + 3 CO2 + 3 CoA (R12049, EC 2.3.1.-). Catalysed by acyl carrier protein: acpP (ABAYE2991).
  Indoleglycerol phosphate <=> Indole. Indoleglycerol phosphate <=> Indole + D-Glyceraldehyde 3-phosphate (R02340, EC 4.2.1.20). Catalysed by tryptophan synthase alpha chain: trpA; tryptophan synthase beta chain: trpB.
  Acetate <=> Acetyl-CoA. ATP + Acetate + CoA <=> AMP + Diphosphate + Acetyl-CoA (R00235, EC 6.2.1.1). Catalysed by acetyl-CoA synthetase: acs (ABAYE0179), ABAYE1413, ABAYE3766.
  5,10-Methylenetetrahydrofolate <=> 5-Methyltetrahydrofolate. 5-Methyltetrahydrofolate + NAD+ <=> 5,10-Methylenetetrahydrofolate + NADH + H+ (R07168, EC 1.5.1.54). Catalysed by methylenetetrahydrofolate reductase (NADH): metF (ABAYE1141), ABAYE1792.
  D-Glyceraldehyde 3-phosphate <=> 3-Phospho-D-glycerate. D-Glyceraldehyde 3-phosphate + NADP+ + H2O <=> 3-Phospho-D-glycerate + NADPH + H+ (R01058, EC 1.2.1.9). Catalysed by glyceraldehyde-3-phosphate dehydrogenase (NADP+): ABAYE3277.
  2-[(2-Aminoethylcarbamoyl)methyl]-2-hydroxybutanedioate <=> 2-[(L-Alanin-3-ylcarbamoyl)methyl]-3-(2-aminoethylcarbamoyl)-2-hydroxypropanoate. ATP + 2-[(2-Aminoethylcarbamoyl)methyl]-2-hydroxybutanedioate + L-2,3-Diaminopropanoate <=> AMP + Diphosphate + 2-[(L-Alanin-3-ylcarbamoyl)methyl]-3-(2-aminoethylcarbamoyl)-2-hydroxypropanoate (R12311, EC 6.3.2.55). Catalysed by 2-[(L-alanin-3-ylcarbamoyl)methyl]-3-(2-aminoethylcarbamoyl)-2-hydroxypropanoate/diaminobutyryl-citryl-ethanolamine synthase: ABAYE2005.
  2-[(L-Alanin-3-ylcarbamoyl)methyl]-3-(2-aminoethylcarbamoyl)-2-hydroxypropanoate <=> Staphyloferrin B. ATP + 2-[(L-Alanin-3-ylcarbamoyl)methyl]-3-(2-aminoethylcarbamoyl)-2-hydroxypropanoate + 2-Oxoglutarate <=> AMP + Diphosphate + Staphyloferrin B (R12312, EC 6.3.2.56). Catalysed by staphyloferrin B/achromobactin synthase: conserved hypothetical protein (ABAYE2004).
  Thiamin monophosphate <=> Thiamine. Thiamin monophosphate + H2O <=> Thiamine + Orthophosphate (R02135, EC 3.1.3.100). Catalysed by ribosome biogenesis GTPase / thiamine phosphate phosphatase: ABAYE3253.
  2-trans,6-trans-Farnesal <=> Farnesoic acid. 2-trans,6-trans-Farnesal + NAD+ + H2O <=> Farnesoic acid + NADH + H+ (R08146, EC 1.2.1.3). Catalysed by aldehyde dehydrogenase (NAD+): putative aldehyde dehydrogenase, ald1.
  L-Threonine <=> 2-Oxobutanoate. L-Threonine <=> 2-Oxobutanoate + Ammonia (R00996, EC 4.3.1.19). Catalysed by threonine dehydratase: tdcB (ABAYE0691), ilvA (ABAYE1649).
  S-Adenosyl-L-homocysteine <=> S-Ribosyl-L-homocysteine. S-Adenosyl-L-homocysteine + H2O <=> S-Ribosyl-L-homocysteine + Adenine (R00194, EC 3.2.2.9). Catalysed by adenosylhomocysteine nucleosidase: ABAYE3028, ABAYE3846.
  7,8-Dihydroneopterin 3'-triphosphate <=> 6-Pyruvoyltetrahydropterin. 7,8-Dihydroneopterin 3'-triphosphate <=> 6-Pyruvoyltetrahydropterin + Triphosphate (R04286, EC 4.2.3.12). Catalysed by 6-pyruvoyltetrahydropterin/6-carboxytetrahydropterin synthase: ABAYE2067.
  Ammonia <=> L-Glutamine. ATP + L-Glutamate + Ammonia <=> ADP + Orthophosphate + L-Glutamine (R00253, EC 6.3.1.2). Catalysed by glutamine synthetase: glnA (ABAYE1126).
  Very-long-chain acyl-CoA <=> Very-long-chain alpha-carboxyacyl-CoA. ATP + Very-long-chain acyl-CoA + HCO3- <=> ADP + Orthophosphate + Very-long-chain alpha-carboxyacyl-CoA (R13256, EC 6.4.1.-). Catalysed by acetyl-CoA/propionyl-CoA/long-chain acyl-CoA carboxylase, biotin carboxylase, biotin carboxyl carrier protein: bccA.
  (2R)-3-Sulfolactate <=> 3-Sulfopyruvate. (2R)-3-Sulfolactate + NAD+ <=> 3-Sulfopyruvate + NADH + H+ (R07136, EC 1.1.1.37). Catalysed by malate dehydrogenase: mdh.
  L-Aspartate 4-semialdehyde <=> L-2,4-Diaminobutanoate. L-Glutamate + L-Aspartate 4-semialdehyde <=> 2-Oxoglutarate + L-2,4-Diaminobutanoate (R06977, EC 2.6.1.76). Catalysed by diaminobutyrate-2-oxoglutarate transaminase: dat (ABAYE1026).
  Propanoyl-CoA <=> Propenoyl-CoA. Electron-transferring flavoprotein + Propanoyl-CoA <=> Reduced electron-transferring flavoprotein + Propenoyl-CoA (R04432, EC 1.3.8.1). Catalysed by butyryl-CoA dehydrogenase: ABAYE3765.
  3-Oxopropanoate <=> Acetyl-CoA. 3-Oxopropanoate + CoA + NAD+ <=> Acetyl-CoA + CO2 + NADH + H+ (R00705, EC 1.2.1.18, 1.2.1.27). Catalysed by malonate-semialdehyde dehydrogenase (acetylating) / methylmalonate-semialdehyde dehydrogenase: ABAYE1296, mmsA (ABAYE3768).
  3-Oxopropanoate <=> Acetyl-CoA. 3-Oxopropanoate + CoA + NADP+ <=> Acetyl-CoA + CO2 + NADPH + H+ (R00706, EC 1.2.1.18). Catalysed by malonate-semialdehyde dehydrogenase (acetylating) / methylmalonate-semialdehyde dehydrogenase: ABAYE1296, mmsA.
  Reduced FMN <=> FMN. Reduced FMN + NAD+ <=> FMN + NADH + H+ (R05705, EC 1.5.1.36). Catalysed by flavin-dependent trigonelline monooxygenase, reductase component: ABAYE2335; 4-hydroxyphenylacetate 3-hydroxylase, reductase component: ABAYE1708.
  5-Carboxymethyl-2-hydroxymuconate <=> 5-Carboxy-2-oxohept-3-enedioate (R04379, EC 5.3.3.10). Catalysed by 5-carboxymethyl-2-hydroxymuconate isomerase: ABAYE1465.
  Acetoacetate <=> (R)-3-Hydroxybutanoate. (R)-3-Hydroxybutanoate + NAD+ <=> Acetoacetate + NADH + H+ (R01361, EC 1.1.1.30). Catalysed by 3-hydroxybutyrate dehydrogenase: bdhA (ABAYE1909).
  1-Dephospho-KDO2-lipid A <=> 1-PEtN-KDO2-lipid A. Phosphatidylethanolamine + 1-Dephospho-KDO2-lipid A <=> Diacylglycerol + 1-PEtN-KDO2-lipid A (R12202, EC 2.7.8.43). Catalysed by lipid A ethanolaminephosphotransferase: eptA (ABAYE0731).
  GTP <=> (8S)-3',8-Cyclo-7,8-dihydroguanosine 5'-triphosphate. GTP + S-Adenosyl-L-methionine + Reduced acceptor <=> (8S)-3',8-Cyclo-7,8-dihydroguanosine 5'-triphosphate + 5'-Deoxyadenosine + L-Methionine + Acceptor (R09394, EC 4.1.99.22). Catalysed by GTP 3',8-cyclase: moaA (ABAYE1549).
  Precursor Z <=> Molybdopterin. Precursor Z + 2 Thiocarboxy-[sulfur-carrier protein] <=> Molybdopterin + 2 Sulfur-carrier protein (R09395, EC 2.8.1.12). Catalysed by molybdopterin synthase catalytic subunit: moaE (ABAYE1551).
  Adenylated molybdopterin <=> Molybdoenzyme molybdenum cofactor. Adenylated molybdopterin + Molybdate <=> Molybdoenzyme molybdenum cofactor + AMP + H2O (R09735, EC 2.10.1.1). Catalysed by molybdopterin molybdotransferase: moeA (ABAYE1553).
  Uracil <=> (Z)-3-Ureidoacrylate peracid. Uracil + Reduced FMN + Oxygen <=> (Z)-3-Ureidoacrylate peracid + FMN (R09936, EC 1.14.99.46). Catalysed by flavin reductase: ABAYE3078.
  L-Serine <=> Pyruvate. L-Serine <=> Pyruvate + Ammonia (R00220, EC 4.3.1.17, 4.3.1.19). Catalysed by L-serine dehydratase: sdaA (ABAYE2377); threonine dehydratase: tdcB, ilvA.
  3-Aminopropanal <=> beta-Alanine. 3-Aminopropanal + NAD+ + H2O <=> beta-Alanine + NADH + H+ (R00904, EC 1.2.1.3). Catalysed by aldehyde dehydrogenase (NAD+): putative aldehyde dehydrogenase, ald1.
  8-Amino-7-(carboxyamino)nonanoate <=> Dethiobiotin. 8-Amino-7-(carboxyamino)nonanoate + ATP <=> Dethiobiotin + ADP + Orthophosphate (R12934, EC 6.3.3.3). Catalysed by dethiobiotin synthetase: bioD.
  1D-myo-Inositol 3-phosphate <=> myo-Inositol. 1D-myo-Inositol 3-phosphate + H2O <=> myo-Inositol + Orthophosphate (R01187, EC 3.1.3.25). Catalysed by myo-inositol-1(or 4)-monophosphatase: suhB (ABAYE0382).
  N4-Acetylaminobutanal <=> 4-Acetamidobutanoate. N4-Acetylaminobutanal + NAD+ + H2O <=> 4-Acetamidobutanoate + NADH + H+ (R05050, EC 1.2.1.3). Catalysed by aldehyde dehydrogenase (NAD+): putative aldehyde dehydrogenase, ald1.
  Putrescine <=> gamma-L-Glutamylputrescine. ATP + L-Glutamate + Putrescine <=> ADP + Orthophosphate + gamma-L-Glutamylputrescine (R07414, EC 6.3.1.11). Catalysed by gamma-glutamylputrescine synthase: ABAYE1425.
  (S)-Malate <=> Pyruvate + CO2. (S)-Malate + NADP+ <=> Pyruvate + CO2 + NADPH + H+ (R00216, EC 1.1.1.40). Catalysed by malate dehydrogenase (oxaloacetate-decarboxylating)(NADP+): ABAYE1138.
  Dihydrolipoylprotein <=> Lipoylprotein. Dihydrolipoylprotein + NAD+ <=> Lipoylprotein + NADH + H+ (R03815, EC 1.8.1.4). Catalysed by dihydrolipoyl dehydrogenase: ABAYE0505, lpd, acoD.
  sn-Glycerol 3-phosphate <=> 1-Acyl-sn-glycerol 3-phosphate. sn-Glycerol 3-phosphate + Acyl-CoA <=> 1-Acyl-sn-glycerol 3-phosphate + CoA (R00851, EC 2.3.1.15). Catalysed by glycerol-3-phosphate O-acyltransferase: plsB (ABAYE0397).
  1,2-Diacyl-sn-glycerol <=> Triacylglycerol. Triacylglycerol + CoA <=> 1,2-Diacyl-sn-glycerol + Acyl-CoA (R02251, EC 2.3.1.20). Catalysed by wax synthase / diacylglycerol O-acyltransferase: wax-dgaT (ABAYE0708).
  (S)-1-Pyrroline-5-carboxylate <=> L-Proline. L-Proline + NAD+ <=> (S)-1-Pyrroline-5-carboxylate + NADH + H+ (R01248, EC 1.5.1.2). Catalysed by pyrroline-5-carboxylate reductase: ABAYE2533, proC.
  Prephenate <=> 3-(4-Hydroxyphenyl)pyruvate. Prephenate + NAD+ <=> 3-(4-Hydroxyphenyl)pyruvate + CO2 + NADH + H+ (R01728, EC 1.3.1.12). Catalysed by cyclohexadieny/prephenate dehydrogenase / 3-phosphoshikimate 1-carboxyvinyltransferase: ABAYE1207.
  L-Ornithine <=> D-Ornithine (R00672, EC 5.1.1.10). Catalysed by amino-acid racemase: ABAYE1354.
  L-Arogenate <=> L-Phenylalanine. L-Arogenate <=> L-Phenylalanine + H2O + CO2 (R00691, EC 4.2.1.51). Catalysed by chorismate mutase / prephenate dehydratase: pheA.
  GDP-4-amino-4,6-dideoxy-alpha-D-mannose <=> GDP-4-acetamido-4,6-dideoxy-alpha-D-mannose. Acetyl-CoA + GDP-4-amino-4,6-dideoxy-alpha-D-mannose <=> CoA + GDP-4-acetamido-4,6-dideoxy-alpha-D-mannose (R10514, EC 2.3.1.227). Catalysed by GDP-perosamine N-acetyltransferase: ABAYE3807.
  D-Glucose 1-phosphate <=> D-Glucose 6-phosphate (R08639, EC 5.4.2.2). Catalysed by phosphomannomutase / phosphoglucomutase: algC.
  UDP-N-acetyl-alpha-D-glucosamine <=> UDP-N-acetyl-D-mannosamine (R00420, EC 5.1.3.14). Catalysed by UDP-N-acetylglucosamine 2-epimerase (non-hydrolysing): wecB (ABAYE0969).
  Hexadecanoic acid <=> Palmitoyl-CoA. ATP + Hexadecanoic acid + CoA <=> AMP + Palmitoyl-CoA + Diphosphate (R01280, EC 6.2.1.3). Catalysed by long-chain-fatty-acid---CoA ligase: fadD (ABAYE3678).
  Ubiquinone + NADH + H+ => Ubiquinol + NAD+. Ubiquinone + NADH + H+ + 4 H+ <=> Ubiquinol + NAD+ + 4 H+ (R11945, EC 7.1.1.2). Catalysed by NADH-quinone oxidoreductase subunit A: nuoA (ABAYE3060); NADH-quinone oxidoreductase subunit B: nuoB (ABAYE3059); NADH-quinone oxidoreductase subunit E: nuoE (ABAYE3057); NADH-quinone oxidoreductase subunit F: nuoF (ABAYE3056); NADH-quinone oxidoreductase subunit G: nuoG (ABAYE3055); NADH-quinone oxidoreductase subunit H: nuoH (ABAYE3054); NADH-quinone oxidoreductase subunit I: nuoI (ABAYE3053); NADH-quinone oxidoreductase subunit J: nuoJ (ABAYE3052); NADH-quinone oxidoreductase subunit K: nuoK (ABAYE3051); NADH-quinone oxidoreductase subunit L: nuoL (ABAYE3050); NADH-quinone oxidoreductase subunit M: nuoM (ABAYE3049); NADH-quinone oxidoreductase subunit N: nuoN (ABAYE3048); NADH-quinone oxidoreductase subunit C/D: nuoCD (ABAYE3058).
  D-Ribose 5-phosphate <=> 5-Phospho-alpha-D-ribose 1-diphosphate. ATP + D-Ribose 5-phosphate <=> AMP + 5-Phospho-alpha-D-ribose 1-diphosphate (R01049, EC 2.7.6.1). Catalysed by ribose-phosphate pyrophosphokinase: ABAYE1789, prs (ABAYE2981).
  2-Oxoadipate <=> Glutaryl-CoA. 2-Oxoadipate + CoA + NAD+ <=> Glutaryl-CoA + CO2 + NADH + H+ (R01933, EC 1.2.1.-). Catalysed by dihydrolipoyl dehydrogenase: ABAYE0505, lpd, acoD; 2-oxoglutarate dehydrogenase E2 component (dihydrolipoamide succinyltransferase): sucB.
  3-Dehydroshikimate <=> 3,4-Dihydroxybenzoate. 3-Dehydroshikimate <=> 3,4-Dihydroxybenzoate + H2O (R01627, EC 4.2.1.118). Catalysed by 3-dehydroshikimate dehydratase: quiC (ABAYE1683).
  Cadaverine <=> N-Hydroxycadaverine. Cadaverine + FADH2 + Oxygen <=> N-Hydroxycadaverine + FAD + H2O (R13598, EC 1.14.13.-). Catalysed by putrescine/cadaverine/1,3-diaminopropane N-hydroxylase: ABAYE1094, ABAYE2007.
  Malonyl-[acyl-carrier protein] + Hexadecanoyl-[acp] <=> 3-Oxostearoyl-[acp]. Hexadecanoyl-[acp] + Malonyl-[acyl-carrier protein] <=> 3-Oxostearoyl-[acp] + Acyl-carrier protein + CO2 (R07762, EC 2.3.1.41). Catalysed by 3-oxoacyl-[acyl-carrier-protein] synthase I: fabB.
  3-Oxostearoyl-[acp] <=> (3R)-3-Hydroxyoctadecanoyl-[acyl-carrier protein]. 3-Oxostearoyl-[acp] + NADPH + H+ <=> (3R)-3-Hydroxyoctadecanoyl-[acyl-carrier protein] + NADP+ (R07763, EC 1.1.1.100). Catalysed by 3-oxoacyl-[acyl-carrier protein] reductase: ABAYE1514, ABAYE1706, ABAYE2246, fabG.
  (3R)-3-Hydroxyoctadecanoyl-[acyl-carrier protein] <=> (2E)-Octadecenoyl-[acp]. (3R)-3-Hydroxyoctadecanoyl-[acyl-carrier protein] <=> (2E)-Octadecenoyl-[acp] + H2O (R07764, EC 2.3.1.-, 4.2.1.-). Catalysed by 3-hydroxyacyl-[acyl-carrier-protein] dehydratase: fabZ.
  (2E)-Octadecenoyl-[acp] <=> Octadecanoyl-[acyl-carrier protein]. (2E)-Octadecenoyl-[acp] + NADH + H+ <=> Octadecanoyl-[acyl-carrier protein] + NAD+ (R07765, EC 1.3.1.9). Catalysed by enoyl-[acyl-carrier protein] reductase I: fabI.
  Retinol <=> Retinal. Retinol + NAD+ <=> Retinal + NADH + H+ (R02124, EC 1.1.1.1). Catalysed by alcohol dehydrogenase: ABAYE0763, ABAYE1522; S-(hydroxymethyl)glutathione dehydrogenase / alcohol dehydrogenase: frmA (ABAYE1861), adhC (p3ABAYE0024).
  CoA <=> Acyl-carrier protein. CoA + Apo-[acyl-carrier protein] <=> Adenosine 3',5'-bisphosphate + Acyl-carrier protein (R01625, EC 2.7.8.7, 2.7.8.-). Catalysed by enterobactin synthetase component D / holo-[acyl-carrier protein] synthase: ABAYE1103; 4'-phosphopantetheinyl transferase: ABAYE3258, ABAYE3750.
  Pantetheine 4'-phosphate <=> Dephospho-CoA. Dephospho-CoA + H2O <=> Pantetheine 4'-phosphate + AMP (R03036, EC 3.6.1.9). Catalysed by nucleoside triphosphate diphosphatase: ABAYE3179.
  Acetoacetyl-CoA <=> Acetoacetate. Succinyl-CoA + Acetoacetate <=> Succinate + Acetoacetyl-CoA (R00410, EC 2.8.3.5). Catalysed by 3-oxoacid CoA-transferase subunit A: atoD (ABAYE1913); 3-oxoacid CoA-transferase subunit B: atoA (ABAYE1914).
  Acetoacetyl-CoA <=> (S)-3-Hydroxybutanoyl-CoA. (S)-3-Hydroxybutanoyl-CoA + NADP+ <=> Acetoacetyl-CoA + NADPH + H+ (R01976, EC 1.1.1.157). Catalysed by 3-hydroxybutyryl-CoA dehydrogenase: dcaH, paaH.
  (S)-3-Hydroxybutanoyl-CoA <=> (R)-3-Hydroxybutanoyl-CoA (R03276, EC 5.1.2.3). Catalysed by 3-hydroxyacyl-CoA dehydrogenase / enoyl-CoA hydratase / 3-hydroxybutyryl-CoA epimerase: ABAYE0628; 3-hydroxyacyl-CoA dehydrogenase / enoyl-CoA hydratase / 3-hydroxybutyryl-CoA epimerase / enoyl-CoA isomerase: fadB.
  (R)-3-Hydroxybutanoyl-CoA <=> Poly-beta-hydroxybutyrate. n (R)-3-Hydroxybutanoyl-CoA <=> Poly-beta-hydroxybutyrate + n CoA (R04254, EC 2.3.1.304). Catalysed by poly[(R)-3-hydroxyalkanoate] polymerase subunit PhaC: ABAYE1308.
  3-Oxopropanoate <=> beta-Alanine. L-Alanine + 3-Oxopropanoate <=> Pyruvate + beta-Alanine (R00907, EC 2.6.1.18). Catalysed by beta-alanine--pyruvate transaminase: ABAYE1295.
  3-Oxopropanoate <=> beta-Alanine. beta-Alanine + 2-Oxoglutarate <=> 3-Oxopropanoate + L-Glutamate (R00908, EC 2.6.1.19). Catalysed by 4-aminobutyrate aminotransferase: gabT.
  Propanoyl-CoA <=> Propanoyl phosphate. Propanoyl-CoA + Orthophosphate <=> Propanoyl phosphate + CoA (R00921, EC 2.3.1.8). Catalysed by phosphate acetyltransferase: pta.
  Propanoyl-CoA <=> 2-Methylacetoacetyl-CoA. Propanoyl-CoA + Acetyl-CoA <=> CoA + 2-Methylacetoacetyl-CoA (R00927, EC 2.3.1.16). Catalysed by acetyl-CoA acyltransferase: fadA.
  Fumarate <=> L-Aspartate. L-Aspartate <=> Fumarate + Ammonia (R00490, EC 4.3.1.1). Catalysed by aspartate ammonia-lyase: aspA (ABAYE1921).
  L-Glutamate <=> L-Glutamine. L-Glutamine + H2O <=> L-Glutamate + Ammonia (R00256, EC 3.5.1.2, 3.5.1.38, 6.3.5.5). Catalysed by glutaminase: ABAYE2832; carbamoyl-phosphate synthase large subunit: carB; carbamoyl-phosphate synthase small subunit: carA; glutamin-(asparagin-)ase: aspQ (ABAYE2188).
  L-Glutamate <=> D-Glutamate (R00260, EC 5.1.1.3). Catalysed by glutamate racemase: ABAYE0082, murI (ABAYE3395).
  2-Oxoglutarate <=> L-Glutamate. 2 L-Glutamate + NADP+ <=> L-Glutamine + 2-Oxoglutarate + NADPH + H+ (R00114, EC 1.4.1.13). Catalysed by glutamate synthase (NADPH) large chain: gltB; glutamate synthase (NADPH) small chain: gltD.
  L-Glutamate <=> (S)-1-Pyrroline-5-carboxylate. (S)-1-Pyrroline-5-carboxylate + NAD+ + 2 H2O <=> L-Glutamate + NADH + H+ (R00707, EC 1.2.1.88). Catalysed by RHH-type transcriptional regulator, proline utilization regulon repressor / proline dehydrogenase / delta 1-pyrroline-5-carboxylate dehydrogenase: putA.
  2-Oxoglutarate <=> L-Glutamate. L-Glutamate + NAD+ + H2O <=> 2-Oxoglutarate + Ammonia + NADH + H+ (R00243, EC 1.4.1.3). Catalysed by glutamate dehydrogenase (NAD(P)+): gdh.
  Glyoxylate <=> Glycolate. Glycolate + NADP+ <=> Glyoxylate + NADPH + H+ (R00465, EC 1.1.1.79). Catalysed by glyoxylate/hydroxypyruvate/2-ketogluconate reductase: tkrA.
  (4R)-4-Hydroxy-2-oxoglutarate <=> L-erythro-4-Hydroxyglutamate. L-erythro-4-Hydroxyglutamate + 2-Oxoglutarate <=> (4R)-4-Hydroxy-2-oxoglutarate + L-Glutamate (R05052, EC 2.6.1.1). Catalysed by aspartate aminotransferase: aspC.
  L-erythro-4-Hydroxyglutamate <=> L-1-Pyrroline-3-hydroxy-5-carboxylate. L-1-Pyrroline-3-hydroxy-5-carboxylate + NAD+ + 2 H2O <=> L-erythro-4-Hydroxyglutamate + NADH + H+ (R04444, EC 1.2.1.88). Catalysed by RHH-type transcriptional regulator, proline utilization regulon repressor / proline dehydrogenase / delta 1-pyrroline-5-carboxylate dehydrogenase: putA.
  L-erythro-4-Hydroxyglutamate <=> L-1-Pyrroline-3-hydroxy-5-carboxylate. L-1-Pyrroline-3-hydroxy-5-carboxylate + NADP+ + 2 H2O <=> L-erythro-4-Hydroxyglutamate + NADPH + H+ (R04445, EC 1.2.1.88). Catalysed by RHH-type transcriptional regulator, proline utilization regulon repressor / proline dehydrogenase / delta 1-pyrroline-5-carboxylate dehydrogenase: putA.
  L-erythro-4-Hydroxyglutamate <=> L-4-Hydroxyglutamate semialdehyde. L-erythro-4-Hydroxyglutamate + NADH + H+ <=> L-4-Hydroxyglutamate semialdehyde + NAD+ + H2O (R05051, EC 1.2.1.88). Catalysed by RHH-type transcriptional regulator, proline utilization regulon repressor / proline dehydrogenase / delta 1-pyrroline-5-carboxylate dehydrogenase: putA.
  Hydroxypyruvate <=> 2-Hydroxy-3-oxopropanoate (R01394, EC 5.3.1.22). Catalysed by hydroxypyruvate isomerase: hyi (ABAYE3188).
  Pyruvate <=> (S)-Lactate. (S)-Lactate + 2 Ferricytochrome c <=> Pyruvate + 2 Ferrocytochrome c + 2 H+ (R00196, EC 1.1.2.3). Catalysed by L-lactate dehydrogenase (cytochrome): lldD (ABAYE3797).
  Acetate <=> Acetyl adenylate. ATP + Acetate <=> Diphosphate + Acetyl adenylate (R00316, EC 6.2.1.1). Catalysed by acetyl-CoA synthetase: acs, ABAYE1413, ABAYE3766.
  Acetyl adenylate <=> Acetyl-CoA. Acetyl adenylate + CoA <=> AMP + Acetyl-CoA (R00236, EC 6.2.1.1). Catalysed by acetyl-CoA synthetase: acs, ABAYE1413, ABAYE3766.
  Acetaldehyde <=> Acetate. Acetaldehyde + NAD+ + H2O <=> Acetate + NADH + H+ (R00710, EC 1.2.1.3). Catalysed by aldehyde dehydrogenase (NAD+): putative aldehyde dehydrogenase, ald1.
  Acetaldehyde <=> Acetate. Acetaldehyde + NADP+ + H2O <=> Acetate + NADPH + H+ (R00711, EC 1.2.1.-). Catalysed by aldehyde dehydrogenase: ald1.
  Acetaldehyde <=> Phosphonoacetaldehyde. Phosphonoacetaldehyde + H2O <=> Acetaldehyde + Orthophosphate (R00747, EC 3.11.1.1). Catalysed by phosphonoacetaldehyde hydrolase: phnX (ABAYE2317).
  (R)-Lactate <=> Methylglyoxal. (R)-Lactate <=> Methylglyoxal + H2O (R09796, EC 4.2.1.130). Catalysed by D-lactate dehydratase / protein deglycase: hchA (ABAYE0719).
  Pyruvate <=> Acetyl-CoA. Pyruvate + CoA + NAD+ <=> Acetyl-CoA + CO2 + NADH + H+ (R00209, EC 1.2.1.104). Catalysed by pyruvate dehydrogenase E1 component subunit alpha: acoA (ABAYE1948); pyruvate dehydrogenase E1 component subunit beta: acoB (ABAYE1947); pyruvate dehydrogenase E1 component: aceE (ABAYE0157); dihydrolipoyl dehydrogenase: ABAYE0505, lpd, acoD; pyruvate dehydrogenase E2 component (dihydrolipoyllysine-residue acetyltransferase): aceF (ABAYE0158), acoC (ABAYE1946).
  Pyruvate <=> (R)-Lactate. (R)-Lactate + NAD+ <=> Pyruvate + NADH + H+ (R00704, EC 1.1.1.28). Catalysed by D-lactate dehydrogenase (quinone): dld (ABAYE3796).
  Pyruvate <=> L-Cysteine. L-Cysteine + H2O <=> Hydrogen sulfide + Pyruvate + Ammonia (R00782, EC 4.4.1.13). Catalysed by cysteine-S-conjugate beta-lyase: ABAYE0405.
  L-Cystine <=> Thiocysteine. L-Cystine + H2O <=> Pyruvate + Ammonia + Thiocysteine (R02408, EC 4.4.1.13). Catalysed by cysteine-S-conjugate beta-lyase: ABAYE0405.
  L-Cysteate <=> 3-Sulfopyruvate. L-Cysteate + 2-Oxoglutarate <=> 3-Sulfopyruvate + L-Glutamate (R02433, EC 2.6.1.1). Catalysed by aspartate aminotransferase: aspC.
  D-Alanine <=> D-Alanyl-D-alanine. ATP + 2 D-Alanine <=> ADP + Orthophosphate + D-Alanyl-D-alanine (R01150, EC 6.3.2.4). Catalysed by D-alanine-D-alanine ligase: ddlB (ABAYE0150).
  Pyruvate <=> Mercaptopyruvate. Mercaptopyruvate + Thioredoxin <=> Hydrogen sulfide + Pyruvate + Thioredoxin disulfide (R03105, EC 2.8.1.2). Catalysed by thiosulfate/3-mercaptopyruvate sulfurtransferase: rhdA (ABAYE0103).
  L-Cysteine <=> D-Cysteine (R00903, EC 5.1.1.10). Catalysed by amino-acid racemase: ABAYE1354.
  3-Sulfinylpyruvate <=> 3-Sulfino-L-alanine. 3-Sulfino-L-alanine + 2-Oxoglutarate <=> 3-Sulfinylpyruvate + L-Glutamate (R02619, EC 2.6.1.1). Catalysed by aspartate aminotransferase: aspC.
  L-Cysteine + [Enzyme]-cysteine <=> [Enzyme]-S-sulfanylcysteine. [Enzyme]-cysteine + L-Cysteine <=> [Enzyme]-S-sulfanylcysteine + L-Alanine (R07460, EC 2.8.1.7). Catalysed by cysteine desulfurase: iscS (ABAYE2021).
  Pyruvate <=> (R)-Lactate. (R)-Lactate + Quinone <=> Pyruvate + Hydroquinone (R11591, EC 1.1.5.12). Catalysed by D-lactate dehydrogenase (quinone): dld.
  Mercaptopyruvate <=> L-Cysteine. L-Cysteine + 2-Oxoglutarate <=> Mercaptopyruvate + Glutamate (R00896, EC 2.6.1.1). Catalysed by aspartate aminotransferase: aspC.
  Methylglyoxal <=> Hydroxyacetone. Methylglyoxal + NADPH + H+ <=> Hydroxyacetone + NADP+ (R02528, EC 1.1.1.-). Catalysed by NADP-dependent alcohol dehydrogenase: p3ABAYE0020.
  Oxaloacetate <=> L-Aspartate. L-Aspartate + H2O + Oxygen <=> Oxaloacetate + Ammonia + Hydrogen peroxide (R00357, EC 1.4.3.16). Catalysed by L-aspartate oxidase: nadB.
  2-Oxoglutarate <=> Succinyl-CoA. 2-Oxoglutarate + CoA + NAD+ <=> Succinyl-CoA + CO2 + NADH + H+ (R08549, EC 1.2.1.105). Catalysed by 2-oxoglutarate dehydrogenase E1 component: sucA; dihydrolipoyl dehydrogenase: ABAYE0505, lpd, acoD; 2-oxoglutarate dehydrogenase E2 component (dihydrolipoamide succinyltransferase): sucB.
  D-Glutamate <=> D-Glutamine. D-Glutamine + H2O <=> D-Glutamate + Ammonia (R01579, EC 3.5.1.2, 3.5.1.38). Catalysed by glutaminase: ABAYE2832; glutamin-(asparagin-)ase: aspQ.
  L-Glutamine <=> D-Glutamine (R00579, EC 5.1.1.10). Catalysed by amino-acid racemase: ABAYE1354.
  Long-chain acyl-[acyl-carrier protein] <=> 5'-Methylthioadenosine. Acyl-[acyl-carrier protein] + S-Adenosyl-L-methionine <=> Acyl-carrier protein + 5'-Methylthioadenosine + N-Acyl-L-homoserine lactone (R08940, EC 2.3.1.184). Catalysed by acyl homoserine lactone synthase: ABAYE3761.
  2-Methylpropanoyl-CoA <=> 2-Methylprop-2-enoyl-CoA. 2-Methylpropanoyl-CoA + Acceptor <=> 2-Methylprop-2-enoyl-CoA + Reduced acceptor (R02661, EC 1.3.8.1, 1.3.8.7). Catalysed by butyryl-CoA dehydrogenase: ABAYE3765; acyl-CoA dehydrogenase: ABAYE0476, ABAYE1692, ABAYE2013, hcaD.
  2-Methylprop-2-enoyl-CoA <=> (S)-3-Hydroxyisobutyryl-CoA. 2-Methylprop-2-enoyl-CoA + H2O <=> (S)-3-Hydroxyisobutyryl-CoA (R04224, EC 4.2.1.17). Catalysed by enoyl-CoA hydratase: dcaE, paaF, ABAYE3764; 3-hydroxyacyl-CoA dehydrogenase / enoyl-CoA hydratase / 3-hydroxybutyryl-CoA epimerase: ABAYE0628; 3-hydroxyacyl-CoA dehydrogenase / enoyl-CoA hydratase / 3-hydroxybutyryl-CoA epimerase / enoyl-CoA isomerase: fadB.
  (S)-3-Hydroxyisobutyrate <=> (S)-Methylmalonate semialdehyde. (S)-3-Hydroxyisobutyrate + NAD+ <=> (S)-Methylmalonate semialdehyde + NADH + H+ (R05066, EC 1.1.1.31). Catalysed by 3-hydroxyisobutyrate dehydrogenase: mmsB (ABAYE3767).
  (S)-Methylmalonate semialdehyde <=> Propanoyl-CoA. (S)-Methylmalonate semialdehyde + CoA + NAD+ <=> Propanoyl-CoA + CO2 + NADH + H+ (R00935, EC 1.2.1.27). Catalysed by malonate-semialdehyde dehydrogenase (acetylating) / methylmalonate-semialdehyde dehydrogenase: ABAYE1296, mmsA.
  (S)-Methylmalonate semialdehyde <=> Methylmalonate. (S)-Methylmalonate semialdehyde + NAD+ + H2O <=> Methylmalonate + NADH + H+ (R03869, EC 1.2.1.3). Catalysed by aldehyde dehydrogenase (NAD+): putative aldehyde dehydrogenase, ald1.
  (S)-Methylmalonate semialdehyde <=> L-3-Aminoisobutanoate. L-Alanine + (S)-Methylmalonate semialdehyde <=> Pyruvate + L-3-Aminoisobutanoate (R04187, EC 2.6.1.18). Catalysed by beta-alanine--pyruvate transaminase: ABAYE1295.
